Vitamin B12 metabolism in Leuconostoc citreum LBAE C10
Subsystem of AGORA2 Leuconostoc citreum LBAE C10, a genome-scale metabolic model of Leuconostoc citreum LBAE C10, version 2.01. It holds 6 reactions.
Reactions are grouped by the subsystem they have in other AGORA2 strains.

1. Cobinamide adenyltransferase (CBIAT), EC 2.5.1.17
   ATP + Cobinamide + H+ <-> Adenosyl cobinamide + triphosphate(5-)  (cytoplasm)

2. Adenosyl cobinamide kinase (ADOCBIK), EC 2.7.1.156
   Adenosyl cobinamide + ATP -> Adenosyl cobinamide phosphate + ADP + H+  (cytoplasm)

3. Adenosyl cobinamide phosphate guanyltransferase (ACBIPGT), EC 2.7.1.156
   Adenosyl cobinamide phosphate + GTP + H+ -> Adenosine-GDP-cobinamide + Diphosphate  (cytoplasm)

4. Adenosylcobalamin 5-phosphate synthase (ADOCBLS), EC 3.1.3.73
   Adenosine-GDP-cobinamide + N1-(alpha-D-ribosyl)-5,6-dimethylbenzimidazole -> Adenosylcobalamin + GMP + H+  (cytoplasm)

5. Oxygen Independent coproporphyrinogen-III oxidase (CPPPGO2), EC 1.3.99.22
   2 S-Adenosyl-L-methionine + Coproporphyrinogen III -> 2 CO2 + 2 5-Deoxyadenosine + 2 L-methionine + Protoporphyrinogen IX  (cytoplasm)

6. alpha-ribazole 5-phosphate phosphatase (RZ5PP), EC 3.1.3.-
   N1-(5-Phospho-alpha-D-ribosyl)-5,6-dimethylbenzimidazole + H2O -> phosphate + N1-(alpha-D-ribosyl)-5,6-dimethylbenzimidazole  (cytoplasm)